Tdel_harm (saranicolesousa/S4WC): fatty acid elongation -- saturated
Organism: an organism or community that the file does not name
21 reactions and 2 genes.
The model file names no subsystems; reactions are grouped by the subsystem or pathway that their identifiers have in BiGG, VMH, KEGG or MetaCyc, so a group may be only a fragment of its pathway.

1. 3-oxoacyl-[acyl-carrier-protein] reductase (1.1.1.100) (UF00026_C)
   3-oxo-decanoyl-[acp] + NADPH(4-) + H+ -> (R)-3-hydroxy-decanoyl-[acp] + NADP(3-)  (cytosol)
   Genes: CCE90807

2. 3-oxoacyl-[acyl-carrier-protein] reductase (1.1.1.100) (UF00028_M)
   3-oxo-dodecanoyl-[acp] + NADPH(4-) -> (R)-3-hydroxy-dodecanoyl-[acp] + 2 H+ + NADP(3-)  (mitochondrion)
   Genes: CCE90807

3. 3-oxoacyl-[acyl-carrier-protein] reductase (1.1.1.100) (UF00031_C)
   3-oxo-hexadecanoyl-[acp] + NADPH(4-) -> (R)-3-hydroxy-palmitoyl-[acp] + 3 H+ + NADP(3-)  (cytosol)
   Genes: CCE90807

4. 3-oxoacyl-[acyl-carrier-protein] reductase (1.1.1.100) (UF00031_M)
   3-oxo-hexadecanoyl-[acp] + NADPH(4-) -> (R)-3-hydroxy-palmitoyl-[acp] + 3 H+ + NADP(3-)  (mitochondrion)
   Genes: CCE90807

5. 3-oxoacyl-[acyl-carrier-protein] reductase (1.1.1.100) (UF00034_C)
   3-oxo-stearoyl-[acp] + NADPH(4-) -> (R)-3-hydroxy-stearoyl-[acp] + H+ + NADP(3-)  (cytosol)
   Genes: CCE90807

6. 3-oxoacyl-[acyl-carrier-protein] reductase (1.1.1.100) (UF00036_C)
   3-oxo-tetradecanoyl-[acp] + NADPH(4-) -> (R)-3-hydroxy-tetradecanoyl-[acp] + H+ + NADP(3-)  (cytosol)
   Genes: CCE90807

7. 3-oxoacyl-[acyl-carrier-protein] reductase (1.1.1.100) (UF00037_C)
   3-oxo-hexanoyl-[acp] + NADPH(4-) + H+ -> (R)-3-hydroxy-hexanoyl-[acp] + NADP(3-)  (cytosol)
   Genes: CCE90807

8. 3-hydroxyacyl-[acyl-carrier-protein] dehydratase (4.2.1.59) (UF02102_C), EC 2.3.1.86
   (R)-3-hydroxy-hexanoyl-[acp] + 2 H+ -> H2O + (2E)-hexenoyl-[acp]  (cytosol)
   Genes: CCE92333

9. 3-oxoacyl-[acyl-carrier-protein] reductase (1.1.1.100) (UF00037_M)
   3-oxo-hexanoyl-[acp] + NADPH(4-) + H+ -> (R)-3-hydroxy-hexanoyl-[acp] + NADP(3-)  (mitochondrion)
   Genes: CCE90807

10. 3-hydroxyacyl-[acyl-carrier-protein] dehydratase (4.2.1.59) (UF02102_M), EC 2.3.1.86
   (R)-3-hydroxy-hexanoyl-[acp] + 2 H+ -> H2O + (2E)-hexenoyl-[acp]  (mitochondrion)
   Genes: CCE92333

11. 3-oxoacyl-[acyl-carrier-protein] reductase (1.1.1.100) (UF00038_C)
   3-oxo-octanoyl-[acp] + NADPH(4-) + H+ -> (R)-3-hydroxy-octanoyl-[acp] + NADP(3-)  (cytosol)
   Genes: CCE90807

12. 3-hydroxyacyl-[acyl-carrier-protein] dehydratase (4.2.1.59) (UF02103_C), EC 2.3.1.86
   (R)-3-hydroxy-octanoyl-[acp] + 2 H+ -> H2O + (2E)-octenoyl-[acp]  (cytosol)
   Genes: CCE92333

13. 3-oxoacyl-[acyl-carrier-protein] reductase (1.1.1.100) (UF00038_M)
   3-oxo-octanoyl-[acp] + NADPH(4-) + H+ -> (R)-3-hydroxy-octanoyl-[acp] + NADP(3-)  (mitochondrion)
   Genes: CCE90807

14. 3-hydroxyacyl-[acyl-carrier-protein] dehydratase (4.2.1.59) (UF02103_M), EC 2.3.1.86
   (R)-3-hydroxy-octanoyl-[acp] + 2 H+ -> H2O + (2E)-octenoyl-[acp]  (mitochondrion)
   Genes: CCE92333

15. 3-hydroxyacyl-[acyl-carrier-protein] dehydratase (4.2.1.59) (UF02101_C), EC 2.3.1.86
   (R)-3-hydroxy-butanoyl-[acp] + 2 H+ -> (2E)-butenoyl-[acp] + H2O  (cytosol)
   Genes: CCE92333

16. 3-hydroxyacyl-[acyl-carrier-protein] dehydratase (4.2.1.59) (UF02101_M), EC 2.3.1.86
   (R)-3-hydroxy-butanoyl-[acp] + 2 H+ -> (2E)-butenoyl-[acp] + H2O  (mitochondrion)
   Genes: CCE92333

17. 3-hydroxyacyl-[acyl-carrier-protein] dehydratase (4.2.1.59) (UF02104_C), EC 2.3.1.86
   3-hydroxyglutarate-methylester-[acp] -> (2E)-glutarate-methylester-[acp] + H2O  (cytosol)
   Genes: CCE92333

18. 3-hydroxyacyl-[acyl-carrier-protein] dehydratase (4.2.1.59) (UF02105_C), EC 2.3.1.86
   3-hydroxypimelate-methylester-[acp] -> (2E)-pimelate-methylester-[acp] + H2O  (cytosol)
   Genes: CCE92333

19. 3-oxoacyl-[acyl-carrier-protein] reductase (1.1.1.100) (UF00028_C)
   3-oxo-dodecanoyl-[acp] + NADPH(4-) -> (R)-3-hydroxy-dodecanoyl-[acp] + 2 H+ + NADP(3-)  (cytosol)
   Genes: CCE90807

20. 3-oxoacyl-[acyl-carrier-protein] reductase (1.1.1.100) (UF00034_M)
   3-oxo-stearoyl-[acp] + NADPH(4-) -> (R)-3-hydroxy-stearoyl-[acp] + H+ + NADP(3-)  (mitochondrion)
   Genes: CCE90807

21. 3-oxoacyl-[acyl-carrier-protein] reductase (1.1.1.100)_0_0_1_0_0 (UF00026_M)
   3-oxo-decanoyl-[acp] + NADPH(4-) + H+ -> (R)-3-hydroxy-decanoyl-[acp] + NADP(3-)  (mitochondrion)
   Genes: CCE90807